filtered-Reactions.tbl (DriesClose/Validation-PaRMMoSaHN): ethanol degradation IV
Organism: an organism or community that the file does not name
30 reactions and 3 genes.

1. hydrogen-peroxide:hydrogen-peroxide oxidoreductase, EC 1.11.1.6, 1.11.1.21
   2 H2O2 → 2 H2O + O2  (cytosol)
   Genes: KMAKEL_02865

2. 2,5-dioxopentanoate:NADP+ 5-oxidoreductase, EC 1.2.1.3, 1.1.1.70
   H2O + NADP + 2,5-Dioxopentanoate ⇌ 2 H+ + 2-Oxoglutarate + NADPH  (cytosol)
   Genes: KMAKEL_18435 or KMAKEL_18440

3. methanol:hydrogen-peroxide oxidoreductase, EC 1.11.1.6, 1.11.1.21
   H2O2 + Methanol → 2 H2O + Formaldehyde  (cytosol)
   Genes: KMAKEL_02865

4. Acetaldehyde:NAD+ oxidoreductase, EC 1.2.1.3, 1.1.1.70
   H2O + NAD + Acetaldehyde → 2 H+ + NADH + Acetate  (cytosol)
   Genes: KMAKEL_18435 or KMAKEL_18440

5. Acetate:CoA ligase (AMP-forming), EC 6.2.1.1
   ATP + CoA + Acetate → H+ + AMP + PPi + Acetyl-CoA  (cytosol)

6. ATP:acetate adenylyltransferase, EC 6.2.1.1
   ATP + Acetate → PPi + Acetyl adenylate  (cytosol)

7. acetyl adenylate:CoA acetyltransferase, EC 6.2.1.1
   CoA + Acetyl adenylate → H+ + AMP + Acetyl-CoA  (cytosol)

8. 3-aminopropanal:NAD+ oxidoreductase, EC 1.2.1.3, 1.1.1.70
   2 H+ + NADH + beta-Alanine ⇌ H2O + NAD + 3-Aminopropanal  (cytosol)
   Genes: KMAKEL_18435 or KMAKEL_18440

9. D-Glyceraldehyde:NAD+ oxidoreductase, EC 1.2.1.3, 1.1.1.70
   H2O + NAD + D-Glyceraldehyde → 2 H+ + NADH + Glycerate  (cytosol)
   Genes: KMAKEL_18435 or KMAKEL_18440

10. 4-Aminobutyraldehyde:NAD+ oxidoreductase, EC 1.2.1.3, 1.1.1.70
   H2O + NADP + 4-Aminobutanal → 2 H+ + NADPH + GABA  (cytosol)
   Genes: KMAKEL_18435 or KMAKEL_18440

11. 4-aminobutanal:NAD+ 1-oxidoreductase, EC 1.2.1.3, 1.1.1.70
   H2O + NAD + 4-Aminobutanal → 2 H+ + NADH + GABA  (cytosol)
   Genes: KMAKEL_18435 or KMAKEL_18440

12. Indole-3-acetaldehyde:NAD+ oxidoreductase, EC 1.2.1.3, 1.1.1.70
   H2O + NAD + Indoleacetaldehyde ⇌ 2 H+ + NADH + Indoleacetate  (cytosol)
   Genes: KMAKEL_18435 or KMAKEL_18440

13. 2-Propyn-1-al:NAD+ oxidoreductase, EC 1.2.1.3, 1.1.1.70
   H2O + NAD + 2-Propyn-1-al ⇌ 2 H+ + NADH + Propynoate  (cytosol)
   Genes: KMAKEL_18435 or KMAKEL_18440

14. D-Glucuronolactone:NAD+ oxidoreductase, EC 1.2.1.3, 1.1.1.70
   2 H2O + NAD + Glucurone → 3 H+ + NADH + D-Glucarate  (cytosol)
   Genes: KMAKEL_18435 or KMAKEL_18440

15. 4-Trimethylammoniobutanal:NAD+ 1-oxidoreductase, EC 1.2.1.3, 1.1.1.70
   H2O + NAD + 4-Trimethylammoniobutanal ⇌ 2 H+ + NADH + gamma-butyrobetaine  (cytosol)
   Genes: KMAKEL_18435 or KMAKEL_18440

16. 3,4-Dihydroxyphenylacetaldehyde:NAD+ oxidoreductase, EC 1.2.1.3, 1.1.1.70
   H2O + NAD + Protocatechuatealdehyde ⇌ 2 H+ + NADH + Homoprotocatechuate  (cytosol)
   Genes: KMAKEL_18435 or KMAKEL_18440

17. (S)-Methylmalonate semialdehyde:NAD+ oxidoreductase, EC 1.2.1.3, 1.1.1.70
   H2O + NAD + 3-Oxo-2-methylpropanoate ⇌ 2 H+ + NADH + Methylmalonate  (cytosol)
   Genes: KMAKEL_18435 or KMAKEL_18440

18. Imidazole acetaldehyde:NAD+ oxidoreductase, EC 1.2.1.3, 1.1.1.70
   H2O + NAD + Imidazole acetaldehyde ⇌ 2 H+ + NADH + 4-Imidazoleacetate  (cytosol)
   Genes: KMAKEL_18435 or KMAKEL_18440

19. 3alpha,7alpha-Dihydroxy-5beta-cholestan-26-al:NAD+ oxidoreductase, EC 1.2.1.3, 1.1.1.70
   H2O + NAD + 3alpha,7alpha-Dihydroxy-5beta-cholestan-26-al ⇌ 2 H+ + NADH + 3alpha,7alpha-Dihydroxy-5beta-cholestanate  (cytosol)
   Genes: KMAKEL_18435 or KMAKEL_18440

20. 3,4-Dihydroxymandelaldehyde:NAD+ oxidoreductase, EC 1.2.1.3, 1.1.1.70
   H2O + NAD + 3,4-Dihydroxymandelaldehyde ⇌ 2 H+ + NADH + Dihydroxymandelic acid  (cytosol)
   Genes: KMAKEL_18435 or KMAKEL_18440

21. 3-Methoxy-4-hydroxyphenylglycolaldehyde:NAD+ oxidoreductase, EC 1.2.1.3, 1.1.1.70
   H2O + NAD + 3-Methoxy-4-hydroxyphenylglycolaldehyde ⇌ 2 H+ + NADH + Vanillylmandelic acid  (cytosol)
   Genes: KMAKEL_18435 or KMAKEL_18440

22. 5-Hydroxyindoleacetaldehyde:NAD+ oxidoreductase, EC 1.2.1.3, 1.1.1.70
   H2O + NAD + 5-Hydroxyindoleacetaldehyde ⇌ 2 H+ + NADH + 5-Hydroxyindoleacetate  (cytosol)
   Genes: KMAKEL_18435 or KMAKEL_18440

23. N4-Acetylaminobutanal:NAD+ oxidoreductase, EC 1.2.1.3, 1.1.1.70
   H2O + NAD + N4-Acetylaminobutanal ⇌ 2 H+ + NADH + 4-Acetamidobutanoate  (cytosol)
   Genes: KMAKEL_18435 or KMAKEL_18440

24. Chloroacetaldehyde:NAD+ oxidoreductase, EC 1.2.1.3, 1.1.1.70
   H2O + NAD + 2-Chloroethanal ⇌ 2 H+ + NADH + Chloroacetic acid  (cytosol)
   Genes: KMAKEL_18435 or KMAKEL_18440

25. Aldehyde:NAD+ oxidoreductase, EC 1.2.1.3, 1.1.1.70
   H2O + NAD + Perillaldehyde ⇌ 2 H+ + NADH + Perillic acid  (cytosol)
   Genes: KMAKEL_18435 or KMAKEL_18440

26. 1-octanal dehydrogenase (NAD+), EC 1.2.1.3, 1.1.1.70
   H2O + NAD + octanal ⇌ 2 H+ + NADH + octanoate  (cytosol)
   Genes: KMAKEL_18435 or KMAKEL_18440

27. Hydorogen-peroxide:hydrogen-peroxide oxidoreductase, EC 1.11.1.6, 1.11.1.21
   4 O2 + 2 3-Hydroxyanthranilate → 2 H+ + 2 H2O2 + 2 O2- + Cinnavalininate  (cytosol)
   Genes: KMAKEL_02865

28. aldehyde dehydrogenase, putative / antiquitin, putative, EC 1.2.1.3, 1.1.1.70
   H2O + NADP + Acetaldehyde → 2 H+ + NADPH + Acetate  (cytosol)
   Genes: KMAKEL_18435 or KMAKEL_18440

29. 3-Butyn-1-al:NAD+ oxidoreductase, EC 1.2.1.3, 1.1.1.70
   H2O + NAD + 3-Butyn-1-al ⇌ 2 H+ + NADH + 3-Butynoate  (cytosol)
   Genes: KMAKEL_18435 or KMAKEL_18440

30. ALDEHYDE DEHYDROGENASE, EC 1.2.1.3, 1.1.1.70
   H2O + NAD + 2-Oxopropanal → Pyruvate + 2 H+ + NADH  (cytosol)
   Genes: KMAKEL_18435 or KMAKEL_18440

Genes: KMAKEL_02865, KMAKEL_18435, KMAKEL_18440